Pathway: Naphthalene degradation - Corynebacterium pseudotuberculosis FRC41
KEGG pathway cpu00626
Organism: Corynebacterium pseudotuberculosis FRC41 (Prokaryotes > Bacteria > Actinomycetota > Corynebacterium)
Derived from the reference map by orthology, which does not show that the pathway is active here.
Class: Metabolism > Xenobiotics biodegradation and metabolism

Reactions
- 1-Hydroxymethylnaphthalene => 1-Naphthaldehyde. 1-Hydroxymethylnaphthalene + NAD+ <=> 1-Naphthaldehyde + NADH + H+ (R06917, EC 1.1.1.1). Catalysed by alcohol dehydrogenase, propanol-preferring: adhP (CPFRC_09570).
- (2-Naphthyl)methanol => 2-Naphthaldehyde. (2-Naphthyl)methanol + NAD+ <=> 2-Naphthaldehyde + NADH + H+ (R06927, EC 1.1.1.1). Catalysed by alcohol dehydrogenase, propanol-preferring: adhP.
